One subsystem of Path2Models BMID000000140656, a genome-scale metabolic model of Clostridium difficile (strain 630): 19 reactions and 28 genes.
The model assigns no subsystems; reactions are grouped by the KEGG pathway of their KEGG reaction, so a group may be only a fragment of its pathway. Arrows are two-way because the pipeline did not curate directions.

1. (S)-malate hydro-lyase (fumarate-forming), EC 4.2.1.2
   H2O + fumarate(2-) <=> (S)-malate  (intracellular)
   Genes: CD630_10030 or CD630_10040 or MetaCyc_GJFE_1150_MONOMER or MetaCyc_GJFE_1151_MONOMER
   KEGG R01082

2. (S)-malate:NAD+ oxidoreductase, EC 1.1.1.299, 1.1.1.37, 1.1.1.38
   H(+) + NADH(2-) + oxaloacetate <=> NAD(+) + (S)-malate  (intracellular)
   Genes: MetaCyc_GJFE_2373_MONOMER
   KEGG R00342

3. enzyme N6-(dihydrolipoyl)lysine:NAD+ oxidoreductase, EC 1.8.1.4
   H(+) + NADH(2-) + Enzyme N6-(lipoyl)lysine <=> dihydrolipoylprotein + NAD(+)  (intracellular)
   Genes: CD630_00390 or CD630_07230 or CD630_01150 or CD630_01160 or CD630_01170 or CD630_01180 or CD630_21970 or CD630_21980 or CD630_00360 or CD630_00370 or CD630_00380
   KEGG R07618

4. acetyl-CoA:enzyme N6-(dihydrolipoyl)lysine S-acetyltransferase, EC 2.3.1.12
   dihydrolipoylprotein + acetyl-CoA(4-) <=> CoA + [Dihydrolipoyllysine-residue acetyltransferase] S-acetyldihydrolipoyllysine  (intracellular)
   Genes: CD630_00380 or CD630_00360 or CD630_00370 or CD630_00390 or CD630_07230
   KEGG R02569

5. R03270, EC 1.2.4.1
   H(+) + [Dihydrolipoyllysine-residue acetyltransferase] S-acetyldihydrolipoyllysine + Thiamine diphosphate <=> 2-Hydroxyethyl-ThPP + Enzyme N6-(lipoyl)lysine  (intracellular)
   Genes: CD630_00360 or CD630_00370 or CD630_00380 or CD630_00390 or CD630_07230
   KEGG R03270

6. pyruvate:thiamin diphosphate acetaldehydetransferase (decarboxylating), EC 1.2.4.1, 2.2.1.6, 4.1.1.1
   H(+) + H(+) + pyruvate + Thiamine diphosphate <=> CO(2) + 2-Hydroxyethyl-ThPP  (intracellular)
   Genes: CD630_00360 or CD630_00370 or CD630_15660 or CD630_00380 or CD630_00390 or CD630_07230
   KEGG R00014

7. 2-oxoglutarate:ferredoxin oxidoreductase (decarboxylating), EC 1.2.7.3
   2 H(+) + CO(2) + 2 reduced ferredoxin + succinyl-CoA(5-) <=> CoA + 2 oxidized ferredoxin + 2-oxoglutarate  (intracellular)
   Genes: CD630_01150 or CD630_01160 or CD630_01170 or CD630_01180 or CD630_21970 or CD630_21980 or CD630_00390 or CD630_07230
   KEGG R01197

8. Isocitrate:NAD+ oxidoreductase (decarboxylating), EC 1.1.1.286, 1.1.1.41
   NAD(+) + isocitrate(3-) <=> NADH(2-) + CO(2) + 2-oxoglutarate  (intracellular)
   Genes: CD630_08340
   KEGG R00709

9. R00621, EC 1.2.4.2
   2 H(+) + 2-oxoglutarate + Thiamine diphosphate <=> CO(2) + 3-Carboxy-1-hydroxypropyl-ThPP  (intracellular)
   Genes: CD630_00390 or CD630_01150 or CD630_01160 or CD630_01170 or CD630_01180 or CD630_07230 or CD630_21970 or CD630_21980
   KEGG R00621

10. R03316, EC 1.2.4.2
   [Dihydrolipoyllysine-residue succinyltransferase] S-succinyldihydrolipoyllysine + Thiamine diphosphate <=> 3-Carboxy-1-hydroxypropyl-ThPP + Enzyme N6-(lipoyl)lysine  (intracellular)
   Genes: CD630_00390 or CD630_01150 or CD630_01160 or CD630_01170 or CD630_01180 or CD630_07230 or CD630_21970 or CD630_21980
   KEGG R03316

11. pyruvate:ferredoxin 2-oxidoreductase (CoA-acetylating), EC 1.2.7.-, 1.2.7.1
   H(+) + CO(2) + reduced ferredoxin + acetyl-CoA(4-) <=> CoA + oxidized ferredoxin + pyruvate  (intracellular)
   Genes: CD630_26820 or CD630_00360 or CD630_00370 or CD630_00380 or CD630_00390 or CD630_07230 or CD630_07590 or CD630_11200 or CD630_32820 or MetaCyc_GJFE_223_MONOMER
   KEGG R01196

12. Pyruvate:carbon-dioxide ligase (ADP-forming), EC 6.4.1.1
   pyruvate + ATP + bicarbonate <=> H(+) + oxaloacetate + ADP + phosphate  (intracellular)
   Genes: CD630_00210 or MetaCyc_GJFE_74_MONOMER
   KEGG R00344

13. acetyl-CoA:oxaloacetate C-acetyltransferase (thioester-hydrolysing), EC 2.3.3.1, 2.3.3.3, 4.1.3.7
   H2O + acetyl-CoA(4-) + oxaloacetate <=> H(+) + CoA + citrate  (intracellular)
   KEGG R00351

14. citrate hydro-lyase (cis-aconitate-forming), EC 4.2.1.3, 4.2.1.4
   H2O + cis-aconitate(3-) <=> citrate  (intracellular)
   Genes: CD630_08330 or MetaCyc_GJFE_973_MONOMER
   KEGG R01325

15. ATP:oxaloacetate carboxy-lyase (transphosphorylating;phosphoenolpyruvate-forming), EC 4.1.1.49
   CO(2) + ADP + phosphoenolpyruvate <=> ATP + oxaloacetate  (intracellular)
   KEGG R00341

16. oxalosuccinate carboxy-lyase (2-oxoglutarate-forming), EC 1.1.1.41, 1.1.1.42, 4.1.1.-
   H(+) + oxalatosuccinate(3-) <=> CO(2) + 2-oxoglutarate  (intracellular)
   Genes: CD630_08340 or MetaCyc_GJFE_974_MONOMER
   KEGG R00268

17. succinyl-CoA:enzyme N6-(dihydrolipoyl)lysine S-succinyltransferase, EC 2.3.1.61
   dihydrolipoylprotein + succinyl-CoA(5-) <=> CoA + [Dihydrolipoyllysine-residue succinyltransferase] S-succinyldihydrolipoyllysine  (intracellular)
   Genes: CD630_00390 or CD630_01150 or CD630_01160 or CD630_01170 or CD630_01180 or CD630_07230 or CD630_21970 or CD630_21980
   KEGG R02570

18. isocitrate hydro-lyase (cis-aconitate-forming), EC 4.2.1.3
   H2O + cis-aconitate(3-) <=> isocitrate(3-)  (intracellular)
   Genes: CD630_08330
   KEGG R01900

19. Isocitrate:NADP+ oxidoreductase, EC 1.1.1.42
   H(+) + oxalatosuccinate(3-) + NADPH <=> NADP(+) + isocitrate(3-)  (intracellular)
   Genes: CD630_08340
   KEGG R01899

Subsystem: Citrate cycle (TCA cycle)